C_symbiosum (DriesClose/Validation-PaRMMoSaHN): trans-4-hydroxy-L-proline degradation I
Organism: an organism or community that the file does not name
4 reactions and 9 genes.

1. 4-Hydroxy-L-glutamate:2-oxoglutarate aminotransferase, EC 2.6.1.23
   2-Oxoglutarate + 4-Hydroxy-L-glutamate ⇌ L-Glutamate + 4-Hydroxy-2-oxoglutarate  (cytosol)
   Genes: NOEMGP_10650
   KEGG R03266; MetaNetX MNXR108060

2. L-erythro-4-Hydroxyglutamate:2-oxoglutarate aminotransferase, EC 2.6.1.1
   2-Oxoglutarate + (2S,4R)-2-amino-4-hydroxypentanedioate ⇌ L-Glutamate + (2R)-2-hydroxy-4-oxopentanedioate  (cytosol)
   Genes: NOEMGP_10650 or NOEMGP_12130 or NOEMGP_17970 or NOEMGP_22015

3. D-4-Hydroxy-2-oxoglutarate glyoxylate-lyase, EC 4.1.1.112, 4.1.1.3, 7.2.4.2
   (2R)-2-hydroxy-4-oxopentanedioate ⇌ Pyruvate + Glyoxalate  (cytosol)
   Genes: NOEMGP_03750 and (NOEMGP_03755 or NOEMGP_09870 or NOEMGP_18310)

4. 4-hydroxy-2-oxoglutarate glyoxylate-lyase (pyruvate-forming), EC 4.1.3.16, 4.1.2.1, 4.1.2.31
   4-Hydroxy-2-oxoglutarate ⇌ Pyruvate + Glyoxalate  (cytosol)
   Genes: NOEMGP_12775
   KEGG R00470; MetaNetX MNXR97219